CoA synthesis in Enterococcus faecalis TX4244
Subsystem of AGORA2 Enterococcus faecalis TX4244, a genome-scale metabolic model of Enterococcus faecalis TX4244, version 2.01. It holds 10 reactions and 15 genes.

- 2-Dehydropantoate <=> 3-methyl-2-oxobutanoate + formaldehyde in the cytosol. 2 dehydropantoate formaldehyde lyase 3 methyl 2 oxobutanoate forming, encoded by HMPREF9497_RS11650. MetaNetX MNXR7147.
- apoprotein + CoA => acyl carrier protein + H+ + adenosine 3,5-bismonophosphate(4-) in the cytosol. acyl-carrier protein synthase (EC 2.7.8.7), encoded by HMPREF9497_RS07965 or (WP_002385799.1 or WP_002356916.1) or (HMPREF9497_RS08835 or WP_002394346.1). MetaNetX MNXR81542.
- 2-Dehydropantoate + H+ + NADPH => NADP+ + (R)-Pantoate in the cytosol. 2-dehydropantoate 2-reductase (EC 1.1.1.169), encoded by 749494.3.1508.peg or 749494.3.1975.peg or 749494.3.2350.peg.
- ATP + (R)-Pantothenate => D-4-Phosphopantothenate + ADP + H+ in the cytosol. Pantothenate Kinase (EC 2.7.1.33), encoded by 749494.3.1903_7.peg. Rhea 16376; KEGG R03018; MetaNetX MNXR103050.
- D-4-Phosphopantothenate + ATP + L-cysteine => N-((R)-4-Phosphopantothenoyl)-L-cysteine + AMP + H+ + Diphosphate in the cytosol. Phosphopantothenate-Cysteine Ligase (EC 6.3.2.-, 6.3.2.5), encoded by HMPREF9497_RS05585. Rhea 25159; KEGG R04230; MetaNetX MNXR103120.
- N-((R)-4-Phosphopantothenoyl)-L-cysteine + H+ => CO2 + Pantetheine 4-phosphate in the cytosol. Phosphopantothenoylcysteine Decarboxylase (EC 4.1.1.36), encoded by 749494.3.440.peg. Rhea 16796; KEGG R03269; MetaNetX MNXR103098.
- ATP + H+ + Pantetheine 4-phosphate => Dephospho-CoA + Diphosphate in the cytosol. Phosphopantetheine Adenylyltransferase (Ec 2.7.7.3), encoded by 749494.3.2356_15.peg. MetaNetX MNXR4514.
- ATP + Dephospho-CoA => ADP + CoA + H+ in the cytosol. Dephospho Coenzyme A Kinase (EC 2.7.1.24), encoded by 749494.3.937_12.peg. Rhea 18248; KEGG R00130; MetaNetX MNXR97762.
- ATP + pantetheine <=> ADP + H+ + Pantetheine 4-phosphate in the cytosol. ATP:Pantothenate 4-Phosphotransferase (EC 2.7.1.33), encoded by 749494.3.1903_7.peg. MetaNetX MNXR5843.
- D-4-Phosphopantothenate + CTP + L-cysteine => N-((R)-4-Phosphopantothenoyl)-L-cysteine + CMP + H+ + Diphosphate in the cytosol. (R)-4-Phosphopantothenate:L-Cysteine Ligase Ec:6.3.2.5, encoded by 749494.3.439.peg. MetaNetX MNXR4400.

Genes: HMPREF9497_RS11650, HMPREF9497_RS07965, WP_002385799.1, WP_002356916.1, HMPREF9497_RS08835, WP_002394346.1, 749494.3.937_12.peg, 749494.3.1508.peg, 749494.3.1975.peg, 749494.3.2350.peg, 749494.3.1903_7.peg, 749494.3.440.peg, HMPREF9497_RS05585, 749494.3.2356_15.peg, 749494.3.439.peg